phenylpropanoid biosynthesis in Thalassiosira pseudonana
Subsystem of 16bestgem Thalassiosira pseudonana, a genome-scale metabolic model of Thalassiosira pseudonana. It holds 4 reactions and 4 genes.

1. 4-coumarate-coa ligase (4-COUMARATE--COA-LIGASE-RXN)
   4-coumarate + CoA + ATP => (E)-4-coumaroyl-CoA + AMP + diphosphate  (cytosol)
   Genes: (THAPSDRAFT_262283) or (THAPSDRAFT_37819)

2. 4-Hydroxycinnamyl aldehyde:NADP+ oxidoreductase (CoA-cinnamoylating) (RXN-1101)
   (E)-4-coumaroyl-CoA + NADPH + H+ => 4-coumaraldehyde + CoA + NADP+  (cytosol)
   Genes: THAPSDRAFT_8349

3. Coniferyl aldehyde:NADP+ oxidoreductase (CoA-cinnamoylating) (RXN-1106)
   H+ + feruloyl-CoA + NADPH => coniferaldehyde + NADP+ + CoA  (cytosol)
   Genes: THAPSDRAFT_8349

4. S-adenosyl-L-methionine:3,4-dihydroxy-trans-cinnamate (RXN-1143)
   S-adenosyl-L-methionine + 5-hydroxy-coniferaldehyde => H+ + S-adenosyl-L-homocysteine + sinapaldehyde  (cytosol)
   Genes: THAPSDRAFT_261017